D3R19 (sirno/niche_expansion_data): Transport, Outer Membrane Porin
Organism: an organism or community that the file does not name
84 reactions and 2 genes.
The model file names no subsystems; reactions are grouped by the subsystem or pathway that their identifiers have in BiGG, VMH, KEGG or MetaCyc, so a group may be only a fragment of its pathway.

reaction | equation | compartment | EC | gene rule | PMID
4-hydroxy-benzyl alcohol transport via diffusion (extracellular to periplasm) | 4-Hydroxy-benzyl alcohol [extracellular space] ⇌ 4-Hydroxy-benzyl alcohol [periplasm] | several | - | SEED_fig_6666666_289145_peg_1639 or SEED_fig_6666666_289145_peg_803 | -
Acetate transport via diffusion (extracellular to periplasm) | Acetate [extracellular space] ⇌ Acetate [periplasm] | several | - | SEED_fig_6666666_289145_peg_1639 or SEED_fig_6666666_289145_peg_803 | -
L-alanine transport via diffusion (extracellular to periplasm) | L-Alanine [extracellular space] ⇌ L-Alanine [periplasm] | several | - | - | -
GlcNAc-anhMurNAc transport via diffusion (extracellular to periplasm) | N-Acetyl-D-glucosamine(anhydrous)N-Acetylmuramic acid [extracellular space] ⇌ N-Acetyl-D-glucosamine(anhydrous)N-Acetylmuramic acid [periplasm] | several | - | - | -
L-arginine transport via diffusion (extracellular to periplasm) | L-Arginine [extracellular space] ⇌ L-Arginine [periplasm] | several | - | - | -
L-asparagine transport via diffusion (extracellular to periplasm) | L-Asparagine [extracellular space] ⇌ L-Asparagine [periplasm] | several | - | - | -
Arsenite transport via diffusion (extracellular to periplasm) | Arsenite [extracellular space] ⇌ Arsenite [periplasm] | several | - | - | -
L-aspartate transport via diffusion (extracellular to periplasm) | L-Aspartate [extracellular space] ⇌ L-Aspartate [periplasm] | several | - | - | -
Butanesulfonate transport via diffusion (extracellular to periplasm) | Butanesulfonate [extracellular space] ⇌ Butanesulfonate [periplasm] | several | - | SEED_fig_6666666_289145_peg_1639 or SEED_fig_6666666_289145_peg_803 | -
Butyrate transport via diffusion (extracellular to periplasm) | Butyrate (n-C4:0) [extracellular space] ⇌ Butyrate (n-C4:0) [periplasm] | several | - | SEED_fig_6666666_289145_peg_1639 or SEED_fig_6666666_289145_peg_803 | -
Calcium (Ca+2) transport via diffusion (extracellular to periplasm) | Calcium [extracellular space] ⇌ Calcium [periplasm] | several | 3.6.3.8 | SEED_fig_6666666_289145_peg_1639 or SEED_fig_6666666_289145_peg_803 | -
Cadmium (Cd+2) transport via diffusion (extracellular to periplasm) | Cadmium [extracellular space] ⇌ Cadmium [periplasm] | several | - | SEED_fig_6666666_289145_peg_1639 or SEED_fig_6666666_289145_peg_803 | -
L-Cysteinylglycine transport via diffusion (extracellular to periplasm) | Cys-Gly [extracellular space] ⇌ Cys-Gly [periplasm] | several | - | - | -
Chloride (Cl-1) transport via diffusion (extracellular to periplasm) | Chloride [extracellular space] ⇌ Chloride [periplasm] | several | - | SEED_fig_6666666_289145_peg_1639 or SEED_fig_6666666_289145_peg_803 | -
Chloramphenicol transport via diffusion (extracellular to periplasm) | Chloramphenicol [extracellular space] ⇌ Chloramphenicol [periplasm] | several | - | - | -
CO2 transport via diffusion (extracellular to periplasm) | CO2 [extracellular space] ⇌ CO2 [periplasm] | several | - | SEED_fig_6666666_289145_peg_1639 or SEED_fig_6666666_289145_peg_803 | -
Cobalt (Co+2) transport via diffusion (extracellular to periplasm) | Co2+ [extracellular space] ⇌ Co2+ [periplasm] | several | - | SEED_fig_6666666_289145_peg_1639 or SEED_fig_6666666_289145_peg_803 | -
L-carnitine transport via diffusion (extracellular to periplasm) | L-Carnitine [extracellular space] ⇌ L-Carnitine [periplasm] | several | - | - | -
Copper (Cu+2) transport via diffusion (extracellular to periplasm) | Cu2+ [extracellular space] ⇌ Cu2+ [periplasm] | several | - | SEED_fig_6666666_289145_peg_1639 or SEED_fig_6666666_289145_peg_803 | -
D-Alanine transport via diffusion (extracellular to periplasm) | D-Alanine [extracellular space] ⇌ D-Alanine [periplasm] | several | - | - | -
Decanoate transport via diffusion (extracellular to periplasm) | Decanoate (n-C10:0) [extracellular space] ⇌ Decanoate (n-C10:0) [periplasm] | several | - | - | -
Doxorubicin transport via diffusion (extracellular to periplasm) | Doxorubicin [extracellular space] ⇌ Doxorubicin [periplasm] | several | - | - | -
Ethanol transport via diffusion (extracellular to periplasm) | Ethanol [extracellular space] ⇌ Ethanol [periplasm] | several | - | SEED_fig_6666666_289145_peg_1639 or SEED_fig_6666666_289145_peg_803 | -
Iron (II) transport via diffusion (extracellular to periplasm) | Fe2+ [extracellular space] ⇌ Fe2+ [periplasm] | several | - | SEED_fig_6666666_289145_peg_1639 or SEED_fig_6666666_289145_peg_803 | -
Iron (III) transport via diffusion (extracellular to periplasm) | Fe3+ [extracellular space] ⇌ Fe3+ [periplasm] | several | - | SEED_fig_6666666_289145_peg_1639 or SEED_fig_6666666_289145_peg_803 | -
Formate transport via diffusion (extracellular to periplasm) | Formate [extracellular space] ⇌ Formate [periplasm] | several | - | SEED_fig_6666666_289145_peg_1639 or SEED_fig_6666666_289145_peg_803 | -
Fusidic acid transport via diffusion (extracellular to periplasm) | Fusidic acid [extracellular space] ⇌ Fusidic acid [periplasm] | several | - | - | -
D-glucose 1-phosphate transport via diffusion | D-Glucose 1-phosphate [extracellular space] ⇌ D-Glucose 1-phosphate [periplasm] | several | - | - | -
Glycero-3-phosphoethanolamine transport via diffusion (extracellular to periplasm) | Sn-Glycero-3-phosphoethanolamine [extracellular space] ⇌ Sn-Glycero-3-phosphoethanolamine [periplasm] | several | - | - | -
D-galactose 1-phosphate transport via diffusion (extracellular to periplasm) | Alpha-D-Galactose 1-phosphate [extracellular space] ⇌ Alpha-D-Galactose 1-phosphate [periplasm] | several | - | - | -
D-galactose transport via diffusion (extracellular to periplasm) | D-Galactose [extracellular space] ⇌ D-Galactose [periplasm] | several | - | - | -
D-galacturonate transport via diffusion (extracellular to periplasm) | D-Galacturonate [extracellular space] ⇌ D-Galacturonate [periplasm] | several | - | SEED_fig_6666666_289145_peg_1639 or SEED_fig_6666666_289145_peg_803 | -
Gamma-butyrobetaine transport via diffusion (extracellular to periplasm) | Gamma-butyrobetaine [extracellular space] ⇌ Gamma-butyrobetaine [periplasm] | several | - | - | -
D-glucuronat transport via diffusion (extracellular to periplasm) | D-Glucuronate [extracellular space] ⇌ D-Glucuronate [periplasm] | several | - | SEED_fig_6666666_289145_peg_1639 or SEED_fig_6666666_289145_peg_803 | -
L-glutamine transport via diffusion (extracellular to periplasm) | L-Glutamine [extracellular space] ⇌ L-Glutamine [periplasm] | several | - | - | -
Glycine betaine transport via diffusion (extracellular to periplasm) | Glycine betaine [extracellular space] ⇌ Glycine betaine [periplasm] | several | - | - | -
Glycerol transport via diffusion (extracellular to periplasm) | Glycerol [extracellular space] ⇌ Glycerol [periplasm] | several | - | SEED_fig_6666666_289145_peg_1639 or SEED_fig_6666666_289145_peg_803 | -
H2O transport via diffusion (extracellular to periplasm) | H2O [extracellular space] ⇌ H2O [periplasm] | several | - | SEED_fig_6666666_289145_peg_1639 or SEED_fig_6666666_289145_peg_803 (can also be spontaneous) | -
Hydrogen transport via diffusion (extracellular to periplasm) | H2 [extracellular space] ⇌ H2 [periplasm] | several | - | SEED_fig_6666666_289145_peg_1639 or SEED_fig_6666666_289145_peg_803 | -
L-histidine transport via diffusion (extracellular to periplasm) | L-Histidine [extracellular space] ⇌ L-Histidine [periplasm] | several | - | - | -
Proton transport via diffusion (extracellular to periplasm) | H+ [extracellular space] ⇌ H+ [periplasm] | several | - | SEED_fig_6666666_289145_peg_1639 or SEED_fig_6666666_289145_peg_803 | -
Hexanoate transport via diffusion (extracellular to periplasm) | Hexanoate (n-C6:0) [extracellular space] ⇌ Hexanoate (n-C6:0) [periplasm] | several | - | - | -
Hypoxanthine transport via diffusion (extracellular to periplasm) | Hypoxanthine [extracellular space] ⇌ Hypoxanthine [periplasm] | several | - | SEED_fig_6666666_289145_peg_1639 or SEED_fig_6666666_289145_peg_803 | -
L-isoleucine transport via diffusion (extracellular to periplasm) | L-Isoleucine [extracellular space] ⇌ L-Isoleucine [periplasm] | several | - | SEED_fig_6666666_289145_peg_1639 or SEED_fig_6666666_289145_peg_803 | -
Indole transport via diffusion (extracellular to periplasm) | Indole [extracellular space] ⇌ Indole [periplasm] | several | - | - | -
Inositol transport via diffusion (extracellular to periplasm) | Myo-Inositol [extracellular space] ⇌ Myo-Inositol [periplasm] | several | - | - | -
Potassium transport via diffusion (extracellular to periplasm) | Potassium [extracellular space] ⇌ Potassium [periplasm] | several | - | SEED_fig_6666666_289145_peg_1639 or SEED_fig_6666666_289145_peg_803 | -
L-alanyl-D-glutamate transport via diffusion (extracellular to periplasm) | L-alanine-D-glutamate [extracellular space] ⇌ L-alanine-D-glutamate [periplasm] | several | - | - | -
L-alanyl-L-glutamate transport via diffusion (extracellular to periplasm) | L-alanine-L-glutamate [extracellular space] ⇌ L-alanine-L-glutamate [periplasm] | several | - | - | -
L-leucine transport via diffusion (extracellular to periplasm) | L-Leucine [extracellular space] ⇌ L-Leucine [periplasm] | several | - | SEED_fig_6666666_289145_peg_1639 or SEED_fig_6666666_289145_peg_803 | -
Lipoate transport via diffusion (extracellular to periplasm) | Lipoate [extracellular space] ⇌ Lipoate [periplasm] | several | - | - | -
L-lysine transport via diffusion (extracellular to periplasm) | L-Lysine [extracellular space] ⇌ L-Lysine [periplasm] | several | - | SEED_fig_6666666_289145_peg_1639 or SEED_fig_6666666_289145_peg_803 | -
Methanol transport via diffusion (extracellular to periplasm) | Methanol [extracellular space] ⇌ Methanol [periplasm] | several | - | SEED_fig_6666666_289145_peg_1639 or SEED_fig_6666666_289145_peg_803 | -
Magnesium (Mg+2) transport via diffusion (extracellular to periplasm) | Magnesium [extracellular space] ⇌ Magnesium [periplasm] | several | - | SEED_fig_6666666_289145_peg_1639 or SEED_fig_6666666_289145_peg_803 | -
Minocycline transport via diffusion (extracellular to periplasm) | Minocycline [extracellular space] ⇌ Minocycline [periplasm] | several | - | - | -
Manganese (Mn+2) transport via diffusion (extracellular to periplasm) | Mn2+ [extracellular space] ⇌ Mn2+ [periplasm] | several | - | SEED_fig_6666666_289145_peg_1639 or SEED_fig_6666666_289145_peg_803 | -
Molybdate transport via diffusion (extracellular to periplasm) | Molybdate [extracellular space] ⇌ Molybdate [periplasm] | several | - | SEED_fig_6666666_289145_peg_1639 or SEED_fig_6666666_289145_peg_803 | -
Methanesulfonate transport via diffusion (extracellular to periplasm) | Methanesulfonate [extracellular space] ⇌ Methanesulfonate [periplasm] | several | - | SEED_fig_6666666_289145_peg_1639 or SEED_fig_6666666_289145_peg_803 | -
Nicotinic acid transport via diffusion (extracellular to periplasm) | Nicotinate [extracellular space] ⇌ Nicotinate [periplasm] | several | - | - | -
Sodium transport via diffusion (extracellular to periplasm) | Sodium [extracellular space] ⇌ Sodium [periplasm] | several | - | SEED_fig_6666666_289145_peg_1639 or SEED_fig_6666666_289145_peg_803 | -
Ammonia transport via diffusion (extracellular to periplasm) | Ammonium [extracellular space] ⇌ Ammonium [periplasm] | several | - | SEED_fig_6666666_289145_peg_1639 or SEED_fig_6666666_289145_peg_803 (can also be spontaneous) | -
Nickel transport via diffusion (extracellular to periplasm) | Nickel [extracellular space] ⇌ Nickel [periplasm] | several | - | SEED_fig_6666666_289145_peg_1639 or SEED_fig_6666666_289145_peg_803 | -
Nitrite transport via diffusion (extracellular to periplasm) | Nitrite [extracellular space] ⇌ Nitrite [periplasm] | several | - | SEED_fig_6666666_289145_peg_1639 or SEED_fig_6666666_289145_peg_803 | -
Nitrate transport via diffusion (extracellular to periplasm) | Nitrate [extracellular space] ⇌ Nitrate [periplasm] | several | - | SEED_fig_6666666_289145_peg_1639 or SEED_fig_6666666_289145_peg_803 | -
Octanoate transport via diffusion (extracellular to periplasm) | Octanoate (n-C8:0) [extracellular space] ⇌ Octanoate (n-C8:0) [periplasm] | several | - | - | -
Ornithine transport via diffusion (extracellular to periplasm) | Ornithine [extracellular space] ⇌ Ornithine [periplasm] | several | - | - | -
Phosphate transport via diffusion (extracellular to periplasm) | Phosphate [extracellular space] ⇌ Phosphate [periplasm] | several | - | SEED_fig_6666666_289145_peg_1639 or SEED_fig_6666666_289145_peg_803 | -
Propionate transport via diffusion | Propionate (n-C3:0) [extracellular space] ⇌ Propionate (n-C3:0) [periplasm] | several | - | SEED_fig_6666666_289145_peg_1639 or SEED_fig_6666666_289145_peg_803 | -
L-Prolinylglycine transport via diffusion (extracellular to periplasm) | L-Prolinylglycine [extracellular space] ⇌ L-Prolinylglycine [periplasm] | several | - | - | -
Putrescine transport via diffusion (extracellular to periplasm) | Putrescine [extracellular space] ⇌ Putrescine [periplasm] | several | - | - | -
Pyridoxamine transport via diffusion (extracellular) | Pyridoxamine [extracellular space] ⇌ Pyridoxamine [periplasm] | several | - | - | -
Pyruvate transport via diffusion (extracellular to periplasm) | Pyruvate [extracellular space] ⇌ Pyruvate [periplasm] | several | - | SEED_fig_6666666_289145_peg_1639 or SEED_fig_6666666_289145_peg_803 | -
Ribose transport via diffusion (extracellular to periplasm) | D-Ribose [extracellular space] ⇌ D-Ribose [periplasm] | several | - | - | -
Salmochelin SX via diffusion extracellular to periplasm | Salmochelin-SX [extracellular space] ⇌ Salmochelin-SX [periplasm] | several | - | - | -
Sulfite transport via diffusion (extracellular to periplasm) | Sulfite [extracellular space] ⇌ Sulfite [periplasm] | several | - | SEED_fig_6666666_289145_peg_1639 or SEED_fig_6666666_289145_peg_803 | -
Sulfate transport via diffusion (extracellular to periplasm) | Sulfate [extracellular space] ⇌ Sulfate [periplasm] | several | - | SEED_fig_6666666_289145_peg_1639 or SEED_fig_6666666_289145_peg_803 | -
Spermidine transport via diffusion (extracellular to periplasm) | Spermidine [extracellular space] ⇌ Spermidine [periplasm] | several | - | - | -
D-tartrate transport via diffusion (extracellular to periplasm) | D-tartrate [extracellular space] ⇌ D-tartrate [periplasm] | several | - | - | -
Taurine transport via diffusion (extracellular to periplasm) | Taurine [extracellular space] ⇌ Taurine [periplasm] | several | - | SEED_fig_6666666_289145_peg_1639 or SEED_fig_6666666_289145_peg_803 | -
L-threonine transport via diffusion (extracellular to periplasm) | L-Threonine [extracellular space] ⇌ L-Threonine [periplasm] | several | - | - | -
Thiosulfate transport via diffusion (extracellular to periplasm) | Thiosulfate [extracellular space] ⇌ Thiosulfate [periplasm] | several | - | SEED_fig_6666666_289145_peg_1639 or SEED_fig_6666666_289145_peg_803 | -
Tetracycline transport via diffusion (extracellular to periplasm) | Tetracycline [extracellular space] ⇌ Tetracycline [periplasm] | several | - | - | -
L-valine transport via diffusion (extracellular to periplasm) | L-Valine [extracellular space] ⇌ L-Valine [periplasm] | several | - | SEED_fig_6666666_289145_peg_1639 or SEED_fig_6666666_289145_peg_803 | -
Zinc (Zn+2) transport via diffusion (extracellular to periplasm) | Zinc [extracellular space] ⇌ Zinc [periplasm] | several | - | SEED_fig_6666666_289145_peg_1639 or SEED_fig_6666666_289145_peg_803 | -

Genes: SEED_fig_6666666_289145_peg_1639, SEED_fig_6666666_289145_peg_803